Transport, extracellular in Limosilactobacillus frumenti
Subsystem of Limosilactobacillus_frumenti_MAG_01_testmultiplegenomes (TheMEMOLab/SalmonMicrobialGenomeAtlas_SMGA), a genome-scale metabolic model of Limosilactobacillus frumenti. It holds 112 reactions and 63 genes.

1. 1,2 diacylglycerol transport (extracellular to cytoplasm, n-C18:0)
   1,2-Diacyl-sn-glycerol (dioctadecanoyl, n-C18:0) [extracellular space] → 1,2-Diacyl-sn-glycerol (dioctadecanoyl, n-C18:0) [cytosol]

2. 2-Demethylmenaquinone 8 uptake via ABC transporter
   2-Demethylmenaquinone 8 [extracellular space] + ATP [cytosol] + H2O [cytosol] → 2-Demethylmenaquinone 8 [cytosol] + ADP [cytosol] + H+ [cytosol] + phosphate [cytosol]

3. Acetaldehyde Reversible Transport
   Acetaldehyde [extracellular space] ⇌ Acetaldehyde [cytosol]

4. N-Acetyl-D-glucosamine transport via PEP:Pyr PTS
   N-acetyl-D-glucosamine [extracellular space] + Phosphoenolpyruvate [cytosol] → N-acetyl-D-glucosamine 6-phosphate(2-) [cytosol] + Pyruvate [cytosol]
   Genes: Limosilactobacillus_frumenti_MAG_01__testmultiplegenomes.RAST.CDS.1149 or Limosilactobacillus_frumenti_MAG_01__testmultiplegenomes.RAST.CDS.14 or Limosilactobacillus_frumenti_MAG_01__testmultiplegenomes.RAST.CDS.15

5. acetate transporter
   Acetate [extracellular space] ⇌ Acetate [cytosol]

6. L-alanyl-L-aspartate transport via ABC system
   L-alanyl-L-aspartate [extracellular space] + ATP [cytosol] + H2O [cytosol] → ADP [cytosol] + L-alanyl-L-aspartate [cytosol] + H+ [cytosol] + phosphate [cytosol]
   Genes: Limosilactobacillus_frumenti_MAG_01__testmultiplegenomes.RAST.CDS.238

7. L-alanyl-L-glutamine transport via ABC system
   L-alanyl-L-glutamine [extracellular space] + ATP [cytosol] + H2O [cytosol] → ADP [cytosol] + L-alanyl-L-glutamine [cytosol] + H+ [cytosol] + phosphate [cytosol]
   Genes: Limosilactobacillus_frumenti_MAG_01__testmultiplegenomes.RAST.CDS.238

8. L-alanyl-L-glutamate transport via ABC system
   L-alanyl-L-glutamate [extracellular space] + ATP [cytosol] + H2O [cytosol] → ADP [cytosol] + L-alanyl-L-glutamate [cytosol] + H+ [cytosol] + phosphate [cytosol]
   Genes: Limosilactobacillus_frumenti_MAG_01__testmultiplegenomes.RAST.CDS.238

9. L-alanylglycine transport via ABC system
   L-alanylglycine [extracellular space] + ATP [cytosol] + H2O [cytosol] → ADP [cytosol] + L-alanylglycine [cytosol] + H+ [cytosol] + phosphate [cytosol]
   Genes: Limosilactobacillus_frumenti_MAG_01__testmultiplegenomes.RAST.CDS.238

10. L-alanyl-L-histidine transport via ABC system
   L-alanyl-L-histidine [extracellular space] + ATP [cytosol] + H2O [cytosol] → ADP [cytosol] + L-alanyl-L-histidine [cytosol] + H+ [cytosol] + phosphate [cytosol]
   Genes: Limosilactobacillus_frumenti_MAG_01__testmultiplegenomes.RAST.CDS.238

11. L-alanyl-L-leucine transport via ABC system
   L-alanyl-L-leucine [extracellular space] + ATP [cytosol] + H2O [cytosol] → ADP [cytosol] + L-alanyl-L-leucine [cytosol] + H+ [cytosol] + phosphate [cytosol]
   Genes: Limosilactobacillus_frumenti_MAG_01__testmultiplegenomes.RAST.CDS.238

12. L-alanyl-L-threonine transport via ABC system
   L-alanyl-L-threonine [extracellular space] + ATP [cytosol] + H2O [cytosol] → ADP [cytosol] + L-alanyl-L-threonine [cytosol] + H+ [cytosol] + phosphate [cytosol]
   Genes: Limosilactobacillus_frumenti_MAG_01__testmultiplegenomes.RAST.CDS.238

13. D-arabinose reversible transport
   D-Arabinose [extracellular space] ⇌ D-Arabinose [cytosol]

14. arbutin transport via PEP:Pyr PTS
   Arbutin [extracellular space] + Phosphoenolpyruvate [cytosol] → Arbutin 6-phosphate [cytosol] + Pyruvate [cytosol]
   Genes: Limosilactobacillus_frumenti_MAG_01__testmultiplegenomes.RAST.CDS.15 or Limosilactobacillus_frumenti_MAG_01__testmultiplegenomes.RAST.CDS.14 or Limosilactobacillus_frumenti_MAG_01__testmultiplegenomes.RAST.CDS.1149

15. L-arabinose transport via proton symport
   L-arabinose [extracellular space] + H+ [extracellular space] ⇌ L-arabinose [cytosol] + H+ [cytosol]
   Genes: Limosilactobacillus_frumenti_MAG_01__testmultiplegenomes.RAST.CDS.1309 or Limosilactobacillus_frumenti_MAG_01__testmultiplegenomes.RAST.CDS.1310

16. L arginine transport in via proton symport
   L-arginine [extracellular space] + H+ [extracellular space] → L-arginine [cytosol] + H+ [cytosol]

17. Y+Lat2 Utilized Transport
   L-arginine [extracellular space] + Ornithine [cytosol] ⇌ L-arginine [cytosol] + Ornithine [extracellular space]
   Genes: Limosilactobacillus_frumenti_MAG_01__testmultiplegenomes.RAST.CDS.605 or Limosilactobacillus_frumenti_MAG_01__testmultiplegenomes.RAST.CDS.1299 or Limosilactobacillus_frumenti_MAG_01__testmultiplegenomes.RAST.CDS.1472 or Limosilactobacillus_frumenti_MAG_01__testmultiplegenomes.RAST.CDS.1115 or Limosilactobacillus_frumenti_MAG_01__testmultiplegenomes.RAST.CDS.1476 or Limosilactobacillus_frumenti_MAG_01__testmultiplegenomes.RAST.CDS.717 or Limosilactobacillus_frumenti_MAG_01__testmultiplegenomes.RAST.CDS.863

18. L-aspartate reversible transport via proton symport
   L-aspartate [extracellular space] + H+ [extracellular space] ⇌ L-aspartate [cytosol] + H+ [cytosol]
   Genes: Limosilactobacillus_frumenti_MAG_01__testmultiplegenomes.RAST.CDS.587

19. Biotin Reversible Transport via Proton Symport
   Biotin [extracellular space] + H+ [extracellular space] ⇌ Biotin [cytosol] + H+ [cytosol]

20. Calcium transport via proton antiport, irreversible
   calcium(2+) [extracellular space] + H+ [cytosol] → calcium(2+) [cytosol] + H+ [extracellular space]

21. cadmium transport out via ABC system, EC 3.6.3.3, 3.6.3.46
   ATP [cytosol] + Cadmium [cytosol] + H2O [cytosol] → ADP [cytosol] + Cadmium [extracellular space] + H+ [cytosol] + phosphate [cytosol]
   Genes: Limosilactobacillus_frumenti_MAG_01__testmultiplegenomes.RAST.CDS.775 or Limosilactobacillus_frumenti_MAG_01__testmultiplegenomes.RAST.CDS.888

22. cadmium transport out via antiport, reversible
   Cadmium [cytosol] + H+ [extracellular space] + potassium [extracellular space] ⇌ Cadmium [extracellular space] + H+ [cytosol] + potassium [cytosol]
   Genes: Limosilactobacillus_frumenti_MAG_01__testmultiplegenomes.RAST.CDS.1039

23. potassium transport via uniport reversible (facilitated diffusion)
   potassium [extracellular space] ⇌ potassium [cytosol]

24. Zinc transport out via antiport
   H+ [extracellular space] + potassium [extracellular space] + Zinc [cytosol] ⇌ H+ [cytosol] + potassium [cytosol] + Zinc [extracellular space]
   Genes: Limosilactobacillus_frumenti_MAG_01__testmultiplegenomes.RAST.CDS.1039

25. zinc transport via ABC system, EC 3.6.3.5
   ATP [cytosol] + H2O [cytosol] + Zinc [extracellular space] → ADP [cytosol] + H+ [cytosol] + phosphate [cytosol] + Zinc [cytosol]
   Genes: Limosilactobacillus_frumenti_MAG_01__testmultiplegenomes.RAST.CDS.842 or Limosilactobacillus_frumenti_MAG_01__testmultiplegenomes.RAST.CDS.840 or Limosilactobacillus_frumenti_MAG_01__testmultiplegenomes.RAST.CDS.841

26. cellobiose transport via PEPPyr PTS
   cellobiose [extracellular space] + Phosphoenolpyruvate [cytosol] → 6-Phospho-beta-D-glucosyl-(1,4)-D-glucose [cytosol] + Pyruvate [cytosol]
   Genes: Limosilactobacillus_frumenti_MAG_01__testmultiplegenomes.RAST.CDS.800

27. L-cysteinylglycine transport via ABC system
   ATP [cytosol] + L-cysteinylglycine [extracellular space] + H2O [cytosol] → ADP [cytosol] + L-cysteinylglycine [cytosol] + H+ [cytosol] + phosphate [cytosol]
   Genes: Limosilactobacillus_frumenti_MAG_01__testmultiplegenomes.RAST.CDS.238

28. Chloride/proton antiport
   2 Chloride [extracellular space] + H+ [cytosol] ⇌ 2 Chloride [cytosol] + H+ [extracellular space]
   Genes: Limosilactobacillus_frumenti_MAG_01__testmultiplegenomes.RAST.CDS.1337 or Limosilactobacillus_frumenti_MAG_01__testmultiplegenomes.RAST.CDS.983

29. Chloride uptake extracellular irreversible
   Chloride [extracellular space] → Chloride [cytosol]
   Genes: Limosilactobacillus_frumenti_MAG_01__testmultiplegenomes.RAST.CDS.1245 or Limosilactobacillus_frumenti_MAG_01__testmultiplegenomes.RAST.CDS.1245

30. CO2 Transporter via Diffusion
   CO2 [extracellular space] ⇌ CO2 [cytosol]

31. cobalt transport in/out via permease (no H+)
   Co2+ [cytosol] ⇌ Co2+ [extracellular space]
   Genes: Limosilactobacillus_frumenti_MAG_01__testmultiplegenomes.RAST.CDS.722

32. D-Alanine Transport via Proton Symport
   D-alanine [extracellular space] + H+ [extracellular space] ⇌ D-alanine [cytosol] + H+ [cytosol]
   Genes: (Limosilactobacillus_frumenti_MAG_01__testmultiplegenomes.RAST.CDS.1487 or Limosilactobacillus_frumenti_MAG_01__testmultiplegenomes.RAST.CDS.217 or Limosilactobacillus_frumenti_MAG_01__testmultiplegenomes.RAST.CDS.1486) or (Limosilactobacillus_frumenti_MAG_01__testmultiplegenomes.RAST.CDS.217 or Limosilactobacillus_frumenti_MAG_01__testmultiplegenomes.RAST.CDS.1486 or Limosilactobacillus_frumenti_MAG_01__testmultiplegenomes.RAST.CDS.1487)

33. M-diaminopimelic acid ABC transport
   meso-2,6-Diaminoheptanedioate [extracellular space] + ATP [cytosol] + H2O [cytosol] → meso-2,6-Diaminoheptanedioate [cytosol] + ADP [cytosol] + H+ [cytosol] + phosphate [cytosol]

34. Fatty acid (dodecanoate) transport via facilitated irreversible diffusion
   laurate [extracellular space] ⇌ laurate [cytosol]

35. d_Serine transport via proton symport
   H+ [extracellular space] + D-serine [extracellular space] ⇌ H+ [cytosol] + D-serine [cytosol]
   Genes: Limosilactobacillus_frumenti_MAG_01__testmultiplegenomes.RAST.CDS.1487 or Limosilactobacillus_frumenti_MAG_01__testmultiplegenomes.RAST.CDS.1486 or Limosilactobacillus_frumenti_MAG_01__testmultiplegenomes.RAST.CDS.217

36. D-Lactate Transport via Proton Symport
   H+ [extracellular space] + D-lactate [extracellular space] ⇌ H+ [cytosol] + D-lactate [cytosol]

37. ethanol reversible transport via proton symport
   Ethanol [extracellular space] + H+ [extracellular space] ⇌ Ethanol [cytosol] + H+ [cytosol]

38. iron (III) transport via ABC system, EC 3.6.3.30
   ATP [cytosol] + Fe3+ [extracellular space] + H2O [cytosol] → ADP [cytosol] + Fe3+ [cytosol] + H+ [cytosol] + phosphate [cytosol]

39. Folate Transport via Proton Symport
   Folate [extracellular space] + H+ [extracellular space] ⇌ Folate [cytosol] + H+ [cytosol]

40. formate transport in via proton symport
   Formate [extracellular space] + H+ [extracellular space] ⇌ Formate [cytosol] + H+ [cytosol]

41. D-fructose transport via PEP:Pyr PTS
   D-Fructose [extracellular space] + Phosphoenolpyruvate [cytosol] → D-Fructose 1-phosphate [cytosol] + Pyruvate [cytosol]
   Genes: Limosilactobacillus_frumenti_MAG_01__testmultiplegenomes.RAST.CDS.81 or (Limosilactobacillus_frumenti_MAG_01__testmultiplegenomes.RAST.CDS.14 or Limosilactobacillus_frumenti_MAG_01__testmultiplegenomes.RAST.CDS.1149 or Limosilactobacillus_frumenti_MAG_01__testmultiplegenomes.RAST.CDS.15) or Limosilactobacillus_frumenti_MAG_01__testmultiplegenomes.RAST.CDS.81 or Limosilactobacillus_frumenti_MAG_01__testmultiplegenomes.RAST.CDS.81

42. Galactitol transport via PEP:Pyr PTS
   galactitol [extracellular space] + Phosphoenolpyruvate [cytosol] → Galactitol 1-phosphate [cytosol] + Pyruvate [cytosol]
   Genes: ((Limosilactobacillus_frumenti_MAG_01__testmultiplegenomes.RAST.CDS.15 or Limosilactobacillus_frumenti_MAG_01__testmultiplegenomes.RAST.CDS.14 or Limosilactobacillus_frumenti_MAG_01__testmultiplegenomes.RAST.CDS.1149) and Limosilactobacillus_frumenti_MAG_01__testmultiplegenomes.RAST.CDS.157) or Limosilactobacillus_frumenti_MAG_01__testmultiplegenomes.RAST.CDS.158 or Limosilactobacillus_frumenti_MAG_01__testmultiplegenomes.RAST.CDS.159

43. D-Galactose Transport via Proton Symport
   D-Galactose [extracellular space] + 2 H+ [extracellular space] ⇌ D-Galactose [cytosol] + 2 H+ [cytosol]
   Genes: Limosilactobacillus_frumenti_MAG_01__testmultiplegenomes.RAST.CDS.1310 or Limosilactobacillus_frumenti_MAG_01__testmultiplegenomes.RAST.CDS.1309

44. D-glucosamine transport via PEP:Pyr PTS
   D-Glucosamine [extracellular space] + Phosphoenolpyruvate [cytosol] → D-Glucosamine 6-phosphate [cytosol] + Pyruvate [cytosol]
   Genes: Limosilactobacillus_frumenti_MAG_01__testmultiplegenomes.RAST.CDS.1149 or Limosilactobacillus_frumenti_MAG_01__testmultiplegenomes.RAST.CDS.14 or Limosilactobacillus_frumenti_MAG_01__testmultiplegenomes.RAST.CDS.15

45. D-glucose transport via PEP:Pyr PTS
   D-glucose [extracellular space] + Phosphoenolpyruvate [cytosol] → D-Glucose 6-phosphate [cytosol] + Pyruvate [cytosol]
   Genes: (Limosilactobacillus_frumenti_MAG_01__testmultiplegenomes.RAST.CDS.15 or Limosilactobacillus_frumenti_MAG_01__testmultiplegenomes.RAST.CDS.1149 or Limosilactobacillus_frumenti_MAG_01__testmultiplegenomes.RAST.CDS.14) or Limosilactobacillus_frumenti_MAG_01__testmultiplegenomes.RAST.CDS.16

46. L-glutamine transport via ABC system, EC 3.6.3.21
   ATP [cytosol] + L-glutamine [extracellular space] + H2O [cytosol] → ADP [cytosol] + L-glutamine [cytosol] + H+ [cytosol] + phosphate [cytosol]
   Genes: (Limosilactobacillus_frumenti_MAG_01__testmultiplegenomes.RAST.CDS.1033 or Limosilactobacillus_frumenti_MAG_01__testmultiplegenomes.RAST.CDS.215) or Limosilactobacillus_frumenti_MAG_01__testmultiplegenomes.RAST.CDS.215

47. L-glutamate transport via proton symport, reversible
   L-glutamate [extracellular space] + H+ [extracellular space] ⇌ L-glutamate [cytosol] + H+ [cytosol]
   Genes: Limosilactobacillus_frumenti_MAG_01__testmultiplegenomes.RAST.CDS.587

48. Glycyl-L-asparagine transport via ABC system
   ATP [cytosol] + Glycyl-L-asparagine [extracellular space] + H2O [cytosol] → ADP [cytosol] + Glycyl-L-asparagine [cytosol] + H+ [cytosol] + phosphate [cytosol]
   Genes: Limosilactobacillus_frumenti_MAG_01__testmultiplegenomes.RAST.CDS.238

49. Glycyl-L-aspartate transport via ABC system
   ATP [cytosol] + Glycyl-L-aspartate [extracellular space] + H2O [cytosol] → ADP [cytosol] + Glycyl-L-aspartate [cytosol] + H+ [cytosol] + phosphate [cytosol]
   Genes: Limosilactobacillus_frumenti_MAG_01__testmultiplegenomes.RAST.CDS.238

50. glycerol-3-phosphate transport in via proton symport
   Glycerol 3-phosphate [extracellular space] + H+ [extracellular space] ⇌ Glycerol 3-phosphate [cytosol] + H+ [cytosol]
   Genes: Limosilactobacillus_frumenti_MAG_01__testmultiplegenomes.RAST.CDS.1383 or Limosilactobacillus_frumenti_MAG_01__testmultiplegenomes.RAST.CDS.294

51. Gly-Cys ABC transporter
   ATP [cytosol] + Gly-Cys [extracellular space] + H2O [cytosol] → ADP [cytosol] + Gly-Cys [cytosol] + H+ [cytosol] + phosphate [cytosol]
   Genes: Limosilactobacillus_frumenti_MAG_01__testmultiplegenomes.RAST.CDS.238

52. Glycerol Transport via Channel
   Glycerol [cytosol] ⇌ Glycerol [extracellular space]

53. Glycyl-L-glutamine transport via ABC system
   ATP [cytosol] + Glycyl-L-glutamine [extracellular space] + H2O [cytosol] → ADP [cytosol] + Glycyl-L-glutamine [cytosol] + H+ [cytosol] + phosphate [cytosol]
   Genes: Limosilactobacillus_frumenti_MAG_01__testmultiplegenomes.RAST.CDS.238

54. Glycyl-L-glutamate transport via ABC system
   ATP [cytosol] + Glycyl-L-glutamate [extracellular space] + H2O [cytosol] → ADP [cytosol] + Glycyl-L-glutamate [cytosol] + H+ [cytosol] + phosphate [cytosol]
   Genes: Limosilactobacillus_frumenti_MAG_01__testmultiplegenomes.RAST.CDS.238

55. Transport of Glycylleucine by the Apical Pept1 Amino Acid Transporters
   Glycylleucine [extracellular space] + H+ [extracellular space] → Glycylleucine [cytosol] + H+ [cytosol]
   Genes: Limosilactobacillus_frumenti_MAG_01__testmultiplegenomes.RAST.CDS.238

56. Glycyl-L-methionine transport via ABC system
   ATP [cytosol] + Glycyl-L-methionine [extracellular space] + H2O [cytosol] → ADP [cytosol] + Glycyl-L-methionine [cytosol] + H+ [cytosol] + phosphate [cytosol]
   Genes: Limosilactobacillus_frumenti_MAG_01__testmultiplegenomes.RAST.CDS.238

57. Glycyl-L-phenylalanine transport via ABC system
   ATP [cytosol] + Glycylphenylalanine [extracellular space] + H2O [cytosol] → ADP [cytosol] + Glycylphenylalanine [cytosol] + H+ [cytosol] + phosphate [cytosol]
   Genes: Limosilactobacillus_frumenti_MAG_01__testmultiplegenomes.RAST.CDS.238

58. Glycyl-L-proline transport via ABC system
   ATP [cytosol] + Glycylproline [extracellular space] + H2O [cytosol] → ADP [cytosol] + Glycylproline [cytosol] + H+ [cytosol] + phosphate [cytosol]
   Genes: Limosilactobacillus_frumenti_MAG_01__testmultiplegenomes.RAST.CDS.238

59. Glycyl-L-tyrosine transport via ABC system
   ATP [cytosol] + Glycyl-L-tyrosine [extracellular space] + H2O [cytosol] → ADP [cytosol] + Glycyl-L-tyrosine [cytosol] + H+ [cytosol] + phosphate [cytosol]
   Genes: Limosilactobacillus_frumenti_MAG_01__testmultiplegenomes.RAST.CDS.238

60. Glycine Reversible Transport via Proton Symport
   Glycine [extracellular space] + H+ [extracellular space] ⇌ Glycine [cytosol] + H+ [cytosol]
   Genes: Limosilactobacillus_frumenti_MAG_01__testmultiplegenomes.RAST.CDS.1486 or Limosilactobacillus_frumenti_MAG_01__testmultiplegenomes.RAST.CDS.217 or Limosilactobacillus_frumenti_MAG_01__testmultiplegenomes.RAST.CDS.1487

61. H2O Transport via Diffusion
   H2O [extracellular space] ⇌ H2O [cytosol]

62. Heme transport via ABC system, EC 3.6.3.41
   ATP [cytosol] + H2O [cytosol] + Protoheme [extracellular space] → ADP [cytosol] + H+ [cytosol] + Protoheme [cytosol] + phosphate [cytosol]

63. Mercury (Hg+2) ABC transporter
   ATP [cytosol] + H2O [cytosol] + Hg2+ [cytosol] → ADP [cytosol] + H+ [cytosol] + Hg2+ [extracellular space] + phosphate [cytosol]
   Genes: Limosilactobacillus_frumenti_MAG_01__testmultiplegenomes.RAST.CDS.888 or Limosilactobacillus_frumenti_MAG_01__testmultiplegenomes.RAST.CDS.775

64. L-histidine reversible transport via proton symport
   H+ [extracellular space] + L-histidine [extracellular space] ⇌ H+ [cytosol] + L-histidine [cytosol]

65. L-isoleucine transport via ABC system
   ATP [cytosol] + H2O [cytosol] + L-isoleucine [extracellular space] → ADP [cytosol] + H+ [cytosol] + L-isoleucine [cytosol] + phosphate [cytosol]
   Genes: Limosilactobacillus_frumenti_MAG_01__testmultiplegenomes.RAST.CDS.693

66. L-leucine transport via ABC system
   ATP [cytosol] + H2O [cytosol] + L-leucine [extracellular space] → ADP [cytosol] + H+ [cytosol] + L-leucine [cytosol] + phosphate [cytosol]
   Genes: Limosilactobacillus_frumenti_MAG_01__testmultiplegenomes.RAST.CDS.693

67. maltose transport via PEP:Pyr PTS
   Maltose [extracellular space] + Phosphoenolpyruvate [cytosol] → Maltose 6-phosphate [cytosol] + Pyruvate [cytosol]
   Genes: Limosilactobacillus_frumenti_MAG_01__testmultiplegenomes.RAST.CDS.14 or Limosilactobacillus_frumenti_MAG_01__testmultiplegenomes.RAST.CDS.1149 or Limosilactobacillus_frumenti_MAG_01__testmultiplegenomes.RAST.CDS.15

68. D-mannose transport via PEP:Pyr PTS
   D-Mannose [extracellular space] + Phosphoenolpyruvate [cytosol] → D-Mannose 6-phosphate [cytosol] + Pyruvate [cytosol]
   Genes: Limosilactobacillus_frumenti_MAG_01__testmultiplegenomes.RAST.CDS.15 or Limosilactobacillus_frumenti_MAG_01__testmultiplegenomes.RAST.CDS.14 or Limosilactobacillus_frumenti_MAG_01__testmultiplegenomes.RAST.CDS.1149

69. L-methionyl-L-alanine transport via ABC system
   ATP [cytosol] + H2O [cytosol] + L-methionyl-L-alanine [extracellular space] → ADP [cytosol] + H+ [cytosol] + L-methionyl-L-alanine [cytosol] + phosphate [cytosol]
   Genes: Limosilactobacillus_frumenti_MAG_01__testmultiplegenomes.RAST.CDS.238

70. D-methionine transport via ABC system
   ATP [cytosol] + H2O [cytosol] + D-Methionine [extracellular space] → ADP [cytosol] + H+ [cytosol] + D-Methionine [cytosol] + phosphate [cytosol]
   Genes: Limosilactobacillus_frumenti_MAG_01__testmultiplegenomes.RAST.CDS.1129 and Limosilactobacillus_frumenti_MAG_01__testmultiplegenomes.RAST.CDS.1128

71. L-methionine S-oxide transport via ABC system
   ATP [cytosol] + H2O [cytosol] + L-Methionine Sulfoxide [extracellular space] → ADP [cytosol] + H+ [cytosol] + L-Methionine Sulfoxide [cytosol] + phosphate [cytosol]
   Genes: Limosilactobacillus_frumenti_MAG_01__testmultiplegenomes.RAST.CDS.1128 and Limosilactobacillus_frumenti_MAG_01__testmultiplegenomes.RAST.CDS.1129

72. L-methionine R-oxide transport via ABC system
   ATP [cytosol] + H2O [cytosol] + L-methionine-R-sulfoxide [extracellular space] → ADP [cytosol] + H+ [cytosol] + L-methionine-R-sulfoxide [cytosol] + phosphate [cytosol]
   Genes: Limosilactobacillus_frumenti_MAG_01__testmultiplegenomes.RAST.CDS.1129 and Limosilactobacillus_frumenti_MAG_01__testmultiplegenomes.RAST.CDS.1128

73. L-methionine transport via ABC system
   ATP [cytosol] + H2O [cytosol] + L-methionine [extracellular space] → ADP [cytosol] + H+ [cytosol] + L-methionine [cytosol] + phosphate [cytosol]
   Genes: (Limosilactobacillus_frumenti_MAG_01__testmultiplegenomes.RAST.CDS.1128 and Limosilactobacillus_frumenti_MAG_01__testmultiplegenomes.RAST.CDS.1129) or Limosilactobacillus_frumenti_MAG_01__testmultiplegenomes.RAST.CDS.1130

74. Menaquinone Secretion/ Uptake (Menaquinone 8)
   Menaquinone 8 [cytosol] ⇌ Menaquinone 8 [extracellular space]

75. mannitol transport via PEP:Pyr PTS
   D-Mannitol [extracellular space] + Phosphoenolpyruvate [cytosol] → D-Mannitol 1-phosphate [cytosol] + Pyruvate [cytosol]
   Genes: Limosilactobacillus_frumenti_MAG_01__testmultiplegenomes.RAST.CDS.14 or Limosilactobacillus_frumenti_MAG_01__testmultiplegenomes.RAST.CDS.1149 or Limosilactobacillus_frumenti_MAG_01__testmultiplegenomes.RAST.CDS.15

76. manganese transport in via proton symport
   H+ [extracellular space] + Mn2+ [extracellular space] → H+ [cytosol] + Mn2+ [cytosol]
   Genes: Limosilactobacillus_frumenti_MAG_01__testmultiplegenomes.RAST.CDS.489

77. Uptake of Nicotinic Acid
   Nicotinate [extracellular space] → Nicotinate [cytosol]

78. Sodium Proton Antiporter (H:Na Is 1:1)
   H+ [extracellular space] + Sodium [cytosol] ⇌ H+ [cytosol] + Sodium [extracellular space]
   Genes: (Limosilactobacillus_frumenti_MAG_01__testmultiplegenomes.RAST.CDS.414 or Limosilactobacillus_frumenti_MAG_01__testmultiplegenomes.RAST.CDS.1353) or (Limosilactobacillus_frumenti_MAG_01__testmultiplegenomes.RAST.CDS.414 or Limosilactobacillus_frumenti_MAG_01__testmultiplegenomes.RAST.CDS.1353) or Limosilactobacillus_frumenti_MAG_01__testmultiplegenomes.RAST.CDS.432 or Limosilactobacillus_frumenti_MAG_01__testmultiplegenomes.RAST.CDS.1338 or Limosilactobacillus_frumenti_MAG_01__testmultiplegenomes.RAST.CDS.768

79. Transport of Ammonium ion
   Ammonium [extracellular space] ⇌ Ammonium [cytosol]

80. O2 transport in via diffusion
   O2 [extracellular space] → O2 [cytosol]

81. Lead (Pb+2) ABC transporter
   ATP [cytosol] + H2O [cytosol] + Lead [cytosol] → ADP [cytosol] + H+ [cytosol] + Lead [extracellular space] + phosphate [cytosol]
   Genes: Limosilactobacillus_frumenti_MAG_01__testmultiplegenomes.RAST.CDS.775 or Limosilactobacillus_frumenti_MAG_01__testmultiplegenomes.RAST.CDS.888

82. L-phenylalanine reversible transport via proton symport
   H+ [extracellular space] + L-phenylalanine [extracellular space] ⇌ H+ [cytosol] + L-phenylalanine [cytosol]

83. phosphate transport via ABC system, EC 3.6.3.27
   ATP [cytosol] + H2O [cytosol] + phosphate [extracellular space] → ADP [cytosol] + H+ [cytosol] + 2 phosphate [cytosol]
   Genes: Limosilactobacillus_frumenti_MAG_01__testmultiplegenomes.RAST.CDS.1456 or (Limosilactobacillus_frumenti_MAG_01__testmultiplegenomes.RAST.CDS.462 or Limosilactobacillus_frumenti_MAG_01__testmultiplegenomes.RAST.CDS.1432 or Limosilactobacillus_frumenti_MAG_01__testmultiplegenomes.RAST.CDS.1415 or Limosilactobacillus_frumenti_MAG_01__testmultiplegenomes.RAST.CDS.484)

84. Pantothenate reversible transport via proton symport
   H+ [extracellular space] + (R)-Pantothenate [extracellular space] ⇌ H+ [cytosol] + (R)-Pantothenate [cytosol]

85. Putrescine-ABC transport, EC 3.6.3.31
   ATP [cytosol] + H2O [cytosol] + Putrescine [extracellular space] → ADP [cytosol] + H+ [cytosol] + phosphate [cytosol] + Putrescine [cytosol]
   Genes: Limosilactobacillus_frumenti_MAG_01__testmultiplegenomes.RAST.CDS.1544 or Limosilactobacillus_frumenti_MAG_01__testmultiplegenomes.RAST.CDS.1543 or Limosilactobacillus_frumenti_MAG_01__testmultiplegenomes.RAST.CDS.1546 or Limosilactobacillus_frumenti_MAG_01__testmultiplegenomes.RAST.CDS.1545

86. Transport of Pyridoxal
   Pyridoxal [extracellular space] ⇌ Pyridoxal [cytosol]

87. Ubiquinone-8 uptake via ABC transporter
   ATP [cytosol] + H2O [cytosol] + Ubiquinone-8 [extracellular space] → ADP [cytosol] + H+ [cytosol] + phosphate [cytosol] + Ubiquinone-8 [cytosol]

88. riboflavin transport in via proton symport reversible
   H+ [extracellular space] + Riboflavin [extracellular space] ⇌ H+ [cytosol] + Riboflavin [cytosol]
   Genes: Limosilactobacillus_frumenti_MAG_01__testmultiplegenomes.RAST.CDS.153

89. salicin transport via PEP:Pyr PTS
   Phosphoenolpyruvate [cytosol] + Salicin [extracellular space] → Pyruvate [cytosol] + Salicin 6-phosphate [cytosol]
   Genes: Limosilactobacillus_frumenti_MAG_01__testmultiplegenomes.RAST.CDS.1149 or Limosilactobacillus_frumenti_MAG_01__testmultiplegenomes.RAST.CDS.14 or Limosilactobacillus_frumenti_MAG_01__testmultiplegenomes.RAST.CDS.15

90. D sorbitol transport via PEPPyr PTS
   Phosphoenolpyruvate [cytosol] + D-glucitol [extracellular space] → Pyruvate [cytosol] + D-Sorbitol 6-phosphate [cytosol]
   Genes: Limosilactobacillus_frumenti_MAG_01__testmultiplegenomes.RAST.CDS.15 or Limosilactobacillus_frumenti_MAG_01__testmultiplegenomes.RAST.CDS.1149 or Limosilactobacillus_frumenti_MAG_01__testmultiplegenomes.RAST.CDS.14

91. L-serine reversible transport via proton symport
   H+ [extracellular space] + L-serine [extracellular space] ⇌ H+ [cytosol] + L-serine [cytosol]
   Genes: Limosilactobacillus_frumenti_MAG_01__testmultiplegenomes.RAST.CDS.1486 or Limosilactobacillus_frumenti_MAG_01__testmultiplegenomes.RAST.CDS.217 or Limosilactobacillus_frumenti_MAG_01__testmultiplegenomes.RAST.CDS.1487

92. Siroheme transport via ABC system
   ATP [cytosol] + H2O [cytosol] + Siroheme [extracellular space] → ADP [cytosol] + H+ [cytosol] + phosphate [cytosol] + Siroheme [cytosol]

93. sulfate transport in via proton symport
   H+ [extracellular space] + sulfate [extracellular space] ⇌ H+ [cytosol] + sulfate [cytosol]

94. spermidine transport via ABC system, EC 3.6.3.31
   ATP [cytosol] + H2O [cytosol] + Spermidine [extracellular space] → ADP [cytosol] + H+ [cytosol] + phosphate [cytosol] + Spermidine [cytosol]
   Genes: Limosilactobacillus_frumenti_MAG_01__testmultiplegenomes.RAST.CDS.1544 or Limosilactobacillus_frumenti_MAG_01__testmultiplegenomes.RAST.CDS.1543 or Limosilactobacillus_frumenti_MAG_01__testmultiplegenomes.RAST.CDS.1546 or Limosilactobacillus_frumenti_MAG_01__testmultiplegenomes.RAST.CDS.1545

95. sucrose transport via PEP:Pyr PTS
   Phosphoenolpyruvate [cytosol] + Sucrose [extracellular space] → Pyruvate [cytosol] + Sucrose 6-phosphate [cytosol]
   Genes: Limosilactobacillus_frumenti_MAG_01__testmultiplegenomes.RAST.CDS.15 or Limosilactobacillus_frumenti_MAG_01__testmultiplegenomes.RAST.CDS.1149 or Limosilactobacillus_frumenti_MAG_01__testmultiplegenomes.RAST.CDS.14

96. thiamine transport via ABC system
   ATP [cytosol] + H2O [cytosol] + Thiamin [extracellular space] → ADP [cytosol] + H+ [cytosol] + phosphate [cytosol] + Thiamin [cytosol]
   Genes: Limosilactobacillus_frumenti_MAG_01__testmultiplegenomes.RAST.CDS.1350 or Limosilactobacillus_frumenti_MAG_01__testmultiplegenomes.RAST.CDS.1351

97. L-threonine reversible transport via proton symport
   H+ [extracellular space] + L-threonine [extracellular space] ⇌ H+ [cytosol] + L-threonine [cytosol]

98. trehalose transport via PEP:Pyr PTS, EC 2.7.1.69
   Phosphoenolpyruvate [cytosol] + Trehalose [extracellular space] → Pyruvate [cytosol] + alpha,alpha-Trehalose 6-phosphate [cytosol]
   Genes: Limosilactobacillus_frumenti_MAG_01__testmultiplegenomes.RAST.CDS.15 or Limosilactobacillus_frumenti_MAG_01__testmultiplegenomes.RAST.CDS.14 or Limosilactobacillus_frumenti_MAG_01__testmultiplegenomes.RAST.CDS.1149

99. L-tryptophan reversible transport via proton symport
   H+ [extracellular space] + L-tryptophan [extracellular space] ⇌ H+ [cytosol] + L-tryptophan [cytosol]

100. Tetradecanoate transport via proton symport
   H+ [extracellular space] + tetradecanoate (n-C14:0) [extracellular space] → H+ [cytosol] + tetradecanoate (n-C14:0) [cytosol]

101. L-tyrosine reversible transport via proton symport
   H+ [extracellular space] + L-tyrosine [extracellular space] ⇌ H+ [cytosol] + L-tyrosine [cytosol]

102. uracil transport in via proton symport
   H+ [extracellular space] + uracil [extracellular space] → H+ [cytosol] + uracil [cytosol]
   Genes: Limosilactobacillus_frumenti_MAG_01__testmultiplegenomes.RAST.CDS.1146 or Limosilactobacillus_frumenti_MAG_01__testmultiplegenomes.RAST.CDS.1146

103. L-valine transport via ABC system
   ATP [cytosol] + H2O [cytosol] + L-valine [extracellular space] → ADP [cytosol] + H+ [cytosol] + phosphate [cytosol] + L-valine [cytosol]
   Genes: Limosilactobacillus_frumenti_MAG_01__testmultiplegenomes.RAST.CDS.693

104. xanthine transport in via proton symport
   H+ [extracellular space] + Xanthine [extracellular space] ⇌ H+ [cytosol] + Xanthine [cytosol]
   Genes: Limosilactobacillus_frumenti_MAG_01__testmultiplegenomes.RAST.CDS.719

105. D-Xylose Reversible Transport
   aldehydo-D-xylose [extracellular space] ⇌ aldehydo-D-xylose [cytosol]
   Genes: Limosilactobacillus_frumenti_MAG_01__testmultiplegenomes.RAST.CDS.1310 or Limosilactobacillus_frumenti_MAG_01__testmultiplegenomes.RAST.CDS.1309

106. Major Facilitator (Mfs) Tcdb:2.A.18.6.3
   L-glutamate [extracellular space] + Sodium [extracellular space] → L-glutamate [cytosol] + Sodium [cytosol]
   Genes: Limosilactobacillus_frumenti_MAG_01__testmultiplegenomes.RAST.CDS.587

107. Copper transport via ABC system, EC 3.6.3.4
   ATP [cytosol] + Cu2+ [extracellular space] + H2O [cytosol] → ADP [cytosol] + Cu2+ [cytosol] + H+ [cytosol] + phosphate [cytosol]
   Genes: Limosilactobacillus_frumenti_MAG_01__testmultiplegenomes.RAST.CDS.775 or Limosilactobacillus_frumenti_MAG_01__testmultiplegenomes.RAST.CDS.888

108. Copper export via ATPase, EC 3.6.3, 3.6.3.4
   ATP [cytosol] + Cu2+ [cytosol] + H2O [cytosol] → ADP [cytosol] + Cu2+ [extracellular space] + H+ [cytosol] + phosphate [cytosol]
   Genes: Limosilactobacillus_frumenti_MAG_01__testmultiplegenomes.RAST.CDS.775 or Limosilactobacillus_frumenti_MAG_01__testmultiplegenomes.RAST.CDS.888

109. L-lysine reversible transport via proton symport
   H+ [extracellular space] + L-lysine [extracellular space] ⇌ H+ [cytosol] + L-lysine [cytosol]
   Genes: Limosilactobacillus_frumenti_MAG_01__testmultiplegenomes.RAST.CDS.1045 or Limosilactobacillus_frumenti_MAG_01__testmultiplegenomes.RAST.CDS.1272

110. L-lysine transport out via proton antiport (cytoplasm to extracellular)
   H+ [extracellular space] + L-lysine [cytosol] → H+ [cytosol] + L-lysine [extracellular space]

111. magnesium transport via ABC system, EC 3.6.3.2
   ATP [cytosol] + H2O [cytosol] + magnesium [extracellular space] → ADP [cytosol] + H+ [cytosol] + magnesium [cytosol] + phosphate [cytosol]

112. magnesium transport in/out via permease (no H+)
   magnesium [cytosol] ⇌ magnesium [extracellular space]
   Genes: Limosilactobacillus_frumenti_MAG_01__testmultiplegenomes.RAST.CDS.722